Toluene degradation - Arthrobacter sp. 'calajunan' LS16
KEGG pathway arl00623
Organism: Arthrobacter sp. 'calajunan' LS16 (Prokaryotes > Bacteria > Actinomycetota > Arthrobacter)
Derived from the reference map by orthology, which does not show that the pathway is active here.
Only part of this genome's gene assignments is listed here.
Class: Metabolism > Xenobiotics biodegradation and metabolism

Reactions:
  3-Cresol => 2,3-Dihydroxytoluene. 3-Cresol + Oxygen + NADPH + H+ <=> 2,3-Dihydroxytoluene + NADP+ + H2O (R03566, EC 1.14.13.7). Catalysed by phenol 2-monooxygenase (NADPH): AFL94_05640, AFL94_15085.
  4-Cresol => 4-Hydroxybenzaldehyde. 4-Cresol + 4 Oxidized azurin + H2O <=> 4-Hydroxybenzaldehyde + 4 Reduced azurin + 4 H+ (R02675, EC 1.17.9.1). Catalysed by 4-cresol dehydrogenase (hydroxylating) flavoprotein subunit: AFL94_17620.
  3-Chloro-2-methyldienelactone => 3-Chloro-2-methylmaleylacetate. 3-Chloro-2-methyldienelactone + H2O <=> 3-Chloro-2-methylmaleylacetate (R09220, EC 3.1.1.45). Catalysed by carboxymethylenebutenolidase: AFL94_00180.
  2-Chloro-5-methyl-cis-dienelactone => 2-Chloro-5-methylmaleylacetate. 2-Chloro-5-methyl-cis-dienelactone + H2O <=> 2-Chloro-5-methylmaleylacetate (R09222, EC 3.1.1.45). Catalysed by carboxymethylenebutenolidase: AFL94_00180.
  2,4-Dimethylphenol => 4-Hydroxy-3-methylbenzaldehyde. 2,4-Dimethylphenol + 4 Oxidized azurin + H2O <=> 4-Hydroxy-3-methylbenzaldehyde + 4 Reduced azurin + 4 H+ (R11194, EC 1.17.9.1). Catalysed by 4-cresol dehydrogenase (hydroxylating) flavoprotein subunit: AFL94_17620.
